# Cardiolipin Biosynthesis CL(8:0/17:0/a-17:0/a-17:0) (SMP0302121)

Organism: Mus musculus
Category: Metabolite Pathway / Metabolic

## Summary
Cardiolipin (CL) is an important component of the inner mitochondrial membrane where it constitutes about 20% of the total lipid composition. It is essential for the optimal function of numerous enzymes that are involved in mitochondrial energy metabolism (Wikipedia). Cardiolipin biosynthesis occurs mainly in the mitochondria, but there also exists an alternative synthesis route for CDP-diacylglycerol that takes place in the endoplasmic reticulum. This second route may supplement this pathway. All membrane-localized enzymes are coloured dark green in the image. First, dihydroxyacetone phosphate (or glycerone phosphate) from glycolysis is used by the cytosolic enzyme glycerol-3-phosphate dehydrogenase [NAD(+)] to synthesize sn-glycerol 3-phosphate. Second, the mitochondrial outer membrane enzyme glycerol-3-phosphate acyltransferase esterifies an acyl-group to the sn-1 position of sn-glycerol 3-phosphate to form 1-acyl-sn-glycerol 3-phosphate (lysophosphatidic acid or LPA). Third, the enzyme 1-acyl-sn-glycerol-3-phosphate acyltransferase converts LPA into phosphatidic acid (PA or 1,2-diacyl-sn-glycerol 3-phosphate) by esterifying an acyl-group to the sn-2 position of the glycerol backbone. PA is then transferred to the inner mitochondrial membrane to continue cardiolipin synthesis. Fourth, magnesium-dependent phosphatidate cytidylyltransferase catalyzes the conversion of PA into CDP-diacylglycerol. Fifth, CDP-diacylglycerol--glycerol-3-phosphate 3-phosphatidyltransferase synthesizes phosphatidylglycerophosphate (PGP). Sixth, phosphatidylglycerophosphatase and protein-tyrosine phosphatase dephosphorylates PGP to form phosphatidylglycerol (PG). Last, cardiolipin synthase catalyzes the synthesis of cardiolipin by transferring a phosphatidyl group from a second CDP-diacylglycerol to PG. It requires a divalent metal cation cofactor.

## References
PMID 3027100, PMID 3755721, PMID 3015943, PMID 1721057, PMID 16682971, PMID 16141072